One subsystem of 519441.6 (emmamglass/Bacterial_Pathogens_GENRE_Database), a genome-scale metabolic model of Streptobacillus moniliformis DSM 12112: 7 reactions and 9 genes.
The model file names no subsystems; reactions are grouped by the subsystem or pathway that their identifiers have in BiGG, VMH, KEGG or MetaCyc, so a group may be only a fragment of its pathway.
The model names genes by KEGG entries, such as nmv:NITMOv2_4097. These are probably homologs, not this organism's own genes.

reaction | equation | compartment | EC | gene rule | PMID
[Poly-N-Acetyl-D-Glucosaminyl-(1->4)-(N-Acetyl-D-Muramoylpentapeptide)]-Diphosphoundecaprenol:[N-Acetyl-D-Glucosaminyl-(1->4)-N-Acetyl-D-Muramoylpentapeptide]-Diphosphoundecaprenol Polysaccharidetransferase | Bactoprenyl diphosphate → Undecaprenyl-diphospho-N-acetylmuramoyl--N-acetylglucosamine-L-ala-D-glu-meso-2-6-diaminopimeloyl-D-ala-D-ala | cytosol | 2.4.1.129 | nmv:NITMOv2_4097 or toc:Toce_0254 or cce:Ccel_2476 or cpy:Cphy_1337 | -
Udp-N-Acetyl-D-Glucosamine:Undecaprenyl-Diphospho-N-Acetylmuramoyl-L-Alanyl-Gamma-D-Glutamyl-Meso-2,6-Diaminopimeloyl-D-Alanyl-D-Alanine 4-Beta-N-Acetylglucosaminlytransferase | Undecaprenyl-diphospho-N-acetylmuramoyl-L-alanyl-D-glutamyl-meso-2-6-diaminopimeloyl-D-alanyl-D-alanine + UDP-N-acetylglucosamine ⇌ Undecaprenyl-diphospho-N-acetylmuramoyl--N-acetylglucosamine-L-ala-D-glu-meso-2-6-diaminopimeloyl-D-ala-D-ala + UDP | cytosol | 2.4.1.227 | smf:Smon_0029 | -
Undecaprenyl-diphosphate phosphohydrolase | Bactoprenyl diphosphate + H2O → Undecaprenylphosphate + Phosphate + 2 H+ | cytosol | 3.6.1.27 | smf:Smon_1407 | -
Udpmurac(Oyl-L-Ala-D-Gamma-Glu-L-Lys-D-Ala-D-Ala):Undecaprenyl-Phosphate Phospho-N-Acetylmuramoyl-Pentapeptide-Transferase | UDPMurAc(oyl-L-Ala-D-gamma-Glu-L-Lys-D-Ala-D-Ala) + Undecaprenylphosphate ⇌ MurAc(oyl-L-Ala-D-gamma-Glu-L-Lys-D-Ala-D-Ala)-diphospho- undecaprenol + UMP | cytosol | 2.7.8.13 | smf:Smon_0026 | -
Udp-N-Acetylmuramoyl-L-Alanyl-Gamma-D-Glutamyl-Meso-2,6-Diaminopimeloyl-D-Alanyl-D-Alanine:Undecaprenyl-Phosphate Phospho-N-Acetylmuramoyl-Pentapeptide-Transferase | Undecaprenylphosphate + UDP-N-acetylmuramoyl-L-alanyl-D-glutamyl-6-carboxy-L-lysyl-D-alanyl- D-alanine ⇌ UMP + Undecaprenyl-diphospho-N-acetylmuramoyl-L-alanyl-D-glutamyl-meso-2-6-diaminopimeloyl-D-alanyl-D-alanine | cytosol | 2.7.8.13 | smf:Smon_0026 | -
Udp-N-Acetyl-D-Glucosamine:N-Acetyl-Alpha-D-Muramyl(Oyl-L-Ala-Gamma-D-Glu-L-Lys-D-Ala-D-Ala)-Diphosphoundecaprenol 4-Beta-N-Acetylglucosaminlytransferase | MurAc(oyl-L-Ala-D-gamma-Glu-L-Lys-D-Ala-D-Ala)-diphospho- undecaprenol + UDP-N-acetylglucosamine ⇌ Undecaprenyl-diphospho-N-acetylmuramoyl-(N-acetylglucosamine)-L-alanyl-gamma-D-glutamyl-L-lysyl-D-alanyl-D-alanine + UDP | cytosol | 2.4.1.227 | smf:Smon_0029 | -
Udp-N-Acetylmuramoyl-L-Alanyl-D-Glutamyl-L-Lysine:Alanyl-D-Alanine Ligase (Adp-Forming) | UDP-N-acetylmuramoyl-L-alanyl-D-glutamyl-L-lysine + ATP + Ala-Ala ⇌ UDP-N-acetylmuramoyl-L-alanyl-D-glutamyl-L-lysyl-D-alanyl-D-alanine + ADP + Phosphate + H+ | cytosol | 6.3.2.10 | kim:G3T16_04170 or smf:Smon_0025 | -

Genes: nmv:NITMOv2_4097, toc:Toce_0254, cce:Ccel_2476, cpy:Cphy_1337, smf:Smon_1407, kim:G3T16_04170, smf:Smon_0025, smf:Smon_0029, smf:Smon_0026

Subsystem: Peptidoglycan biosynthesis